# Cardiolipin Biosynthesis CL(18:4(6Z,9Z,12Z,15Z)/14:0/22:5(7Z,10Z,13Z,16Z,19Z)/14:0) (SMP0219019)

Organism: Homo sapiens
Category: Metabolic

## Summary
Cardiolipin (CL) is an important component of the inner mitochondrial membrane where it constitutes about 20% of the total lipid composition. It is essential for the optimal function of numerous enzymes that are involved in mitochondrial energy metabolism (Wikipedia). Cardiolipin biosynthesis occurs mainly in the mitochondria, but there also exists an alternative synthesis route for CDP-diacylglycerol that takes place in the endoplasmic reticulum. This second route may supplement this pathway. All membrane-localized enzymes are coloured dark green in the image. First, dihydroxyacetone phosphate (or glycerone phosphate) from glycolysis is used by the cytosolic enzyme glycerol-3-phosphate dehydrogenase [NAD(+)] to synthesize sn-glycerol 3-phosphate. Second, the mitochondrial outer membrane enzyme glycerol-3-phosphate acyltransferase esterifies an acyl-group to the sn-1 position of sn-glycerol 3-phosphate to form 1-acyl-sn-glycerol 3-phosphate (lysophosphatidic acid or LPA). Third, the enzyme 1-acyl-sn-glycerol-3-phosphate acyltransferase converts LPA into phosphatidic acid (PA or 1,2-diacyl-sn-glycerol 3-phosphate) by esterifying an acyl-group to the sn-2 position of the glycerol backbone. PA is then transferred to the inner mitochondrial membrane to continue cardiolipin synthesis. Fourth, magnesium-dependent phosphatidate cytidylyltransferase catalyzes the conversion of PA into CDP-diacylglycerol. Fifth, CDP-diacylglycerol--glycerol-3-phosphate 3-phosphatidyltransferase synthesizes phosphatidylglycerophosphate (PGP). Sixth, phosphatidylglycerophosphatase and protein-tyrosine phosphatase dephosphorylates PGP to form phosphatidylglycerol (PG). Last, cardiolipin synthase catalyzes the synthesis of cardiolipin by transferring a phosphatidyl group from a second CDP-diacylglycerol to PG. It requires a divalent metal cation cofactor.

## Proteins
Glycerol-3-phosphate dehydrogenase [NAD(+)], cytoplasmic (GPD1, P21695); 1-Acyl-sn-glycerol-3-phosphate acyltransferase epsilon (AGPAT5, Q9NUQ2); Phosphatidate cytidylyltransferase 2 (CDS2, O95674); CDP-diacylglycerol--glycerol-3-phosphate 3-phosphatidyltransferase, mitochondrial (PGS1, Q32NB8); Phosphatidylglycerophosphatase and protein-tyrosine phosphatase 1 (PTPMT1, Q8WUK0); Cardiolipin synthase (CRLS1, Q9UJA2); Glycerol-3-phosphate acyltransferase

## Genes in the diagram
GPAM

## Metabolites
Coenzyme A; Cytidine monophosphate; Cytidine triphosphate; Dihydroxyacetone phosphate; Glycerol 3-phosphate; Hydrogen Ion; LysoPA(18:4(6Z,9Z,12Z,15Z)/0:0); NAD; NADH; PA(18:4(6Z,9Z,12Z,15Z)/14:0); PG(16:0/16:0); Phosphate; Pyrophosphate; Stearidonoyl-CoA; Tetradecanoyl-CoA ; Water

## Reactions among these elements
1. Dihydroxyacetone phosphate + NADH => Glycerol 3-phosphate + NAD; enzyme: Glycerol-3-phosphate dehydrogenase [NAD(+)], cytoplasmic (GPD1)
2. Stearidonoyl-CoA + Glycerol 3-phosphate => Coenzyme A + LysoPA(18:4(6Z,9Z,12Z,15Z)/0:0); enzyme: Glycerol-3-phosphate acyltransferase (GPAM)

## References
PMID 16678169, PMID 21173190, PMID 22409430, PMID 16460752, PMID 24549054, PMID 7772607, PMID 14702039, PMID 17974005